One subsystem of GCA_040096145.1 (dienerlab/2026_strain_course), a genome-scale metabolic model of an organism or community that the file does not name: 5 reactions and 4 genes.

reaction | equation | compartment | EC | gene rule | PMID
alpha-D-Glucose 1-phosphate 1,6-phosphomutase | Glucose-1-phosphate <-> D-glucose-6-phosphate | cytosol | 5.4.2.2 | JBBMFH010000001_1_147 or JBBMFH010000001_1_163 or JBBMFH010000005_1_99 | -
D-Ribose 1,5-phosphomutase | Ribose 1-phosphate <-> ribose-5-phosphate | cytosol | 5.4.2.2 | JBBMFH010000001_1_147 or JBBMFH010000001_1_163 or JBBMFH010000005_1_99 or JBBMFH010000029_1_57 | -
alpha-D-Hexose 1-phosphate 1,6-phosphomutase | alpha-D-Hexose 1-phosphate <-> alpha-D-Hexose 6-phosphate | cytosol | 5.4.2.2 | JBBMFH010000001_1_147 or JBBMFH010000001_1_163 or JBBMFH010000005_1_99 | -
alpha-D-glucose 1,6-phosphomutase | Glucose-1-phosphate <-> beta-D-Glucose 6-phosphate | cytosol | 5.4.2.2 | JBBMFH010000001_1_147 or JBBMFH010000001_1_163 or JBBMFH010000005_1_99 | -
D-Ribose 1,5-phosphomutase | Ribose 1-phosphate <-> alpha-D-Ribose 5-phosphate | cytosol | 5.4.2.2 | JBBMFH010000001_1_147 or JBBMFH010000001_1_163 or JBBMFH010000005_1_99 or JBBMFH010000029_1_57 | -

Genes: JBBMFH010000001_1_147, JBBMFH010000001_1_163, JBBMFH010000005_1_99, JBBMFH010000029_1_57

Subsystem: streptomycin biosynthesis